Organism: Escherichia coli K-12 MG1655
Source: ECMDB

## Proteins
1-acyl-sn-glycerol-3-phosphate acyltransferase (plsC, b3018, P26647); Acyl carrier protein (acpP, b1094, P0A6A8); CDP-diacylglycerol--glycerol-3-phosphate 3-phosphatidyltransferase (pgsA, b1912, P0ABF8); CDP-diacylglycerol--serine O-phosphatidyltransferase (pssA, b2585, P23830); Cardiolipin synthase C (clsC, b1046, P75919); Glycerol-3-phosphate acyltransferase (plsB, b4041, P0A7A7); Glycerol-3-phosphate dehydrogenase [NAD(P)+] (gpsA, b3608, P0A6S7); Phosphatidate cytidylyltransferase (cdsA, b0175, P0ABG1); Phosphatidylglycerophosphatase A (pgpA, b0418, P18200); Phosphatidylglycerophosphatase B (pgpB, b1278, P0A924); Phosphatidylserine decarboxylase proenzyme (psd, b4160, P0A8K1)

## Metabolites
CDP-DG(19:1(9Z)/18:1(9Z)); CL(18:1(9Z)/16:0/19:0cycv8c/19:0cycv8c); Carbon dioxide; Coenzyme A; Cytidine monophosphate; Cytidine triphosphate; DG(19:1(9Z)/18:1(9Z)/0:0); Dihydroxyacetone phosphate; Ethanolamine; Glycerol 3-phosphate; Hydrogen ion; L-Serine; LPA(18:1(9Z)/0:0); NADP; NADPH; Octadecenoyl-CoA (N-C18:1CoA); PE(19:0cycv8c/19:iso); PG(18:1(9Z)/16:0); PGP(18:1(9Z)/16:0); PGP(18:1(9Z)/18:1(9Z)); PS(19:0cycv8c/19:iso); PS(19:iso/18:1(9Z)); Phosphate; Pyrophosphate; Stearoyl-CoA; Water

## Reactions of these enzymes among the pathway's metabolites
1. Dihydroxyacetone phosphate + Hydrogen Ion + NADPH => NADP + Glycerol 3-phosphate; enzyme: Glycerol-3-phosphate dehydrogenase [NAD(P)+] (gpsA)
2. DG(19:1(9Z)/18:1(9Z)/0:0) + Hydrogen Ion + Cytidine triphosphate => Pyrophosphate + CDP-DG(19:1(9Z)/18:1(9Z)); enzyme: Phosphatidate cytidylyltransferase (cdsA)
3. CDP-DG(19:1(9Z)/18:1(9Z)) + Glycerol 3-phosphate => Hydrogen Ion + Cytidine monophosphate + PGP(18:1(9Z)/18:1(9Z)); enzyme: CDP-diacylglycerol--glycerol-3-phosphate 3-phosphatidyltransferase (pgsA)
4. PGP(18:1(9Z)/16:0) + Water => PG(18:1(9Z)/16:0) + Phosphate; enzyme: Phosphatidylglycerophosphatase A (pgpA), Phosphatidylglycerophosphatase B (pgpB)

Pathway: phospholipid biosynthesis (CL(18:1(9Z)/16:0/19:0cycv8c/19:0cycv8c)) (PW001600)